Glutathione metabolism in Sphingomonas sp.
Subsystem of Sphingomonas_sp__MAG_02__testmultiplegenomes_RAST_fbamodel_SEED_model (TheMEMOLab/SalmonMicrobialGenomeAtlas_SMGA), a genome-scale metabolic model of Sphingomonas sp.. It holds 6 reactions and 12 genes.
The model file names no subsystems; reactions are grouped by the subsystem or pathway that their identifiers have in BiGG, VMH, KEGG or MetaCyc, so a group may be only a fragment of its pathway.

reaction | equation | compartment | EC | gene rule | PMID
gamma-L-Glutamyl-L-cysteine:glycine ligase (ADP-forming) | ATP + Glycine + gamma-Glutamylcysteine => ADP + Phosphate + GSH + H+ | cytosol_0 | 6.3.2.3 | Sphingomonas_sp._MAG_02__testmultiplegenomes.RAST.CDS.2001 | -
Glutathione:hydrogen-peroxide oxidoreductase | H2O2 + 2 GSH => 2 H2O + Oxidized glutathione | cytosol_0 | 1.11.1.9 | Sphingomonas_sp._MAG_02__testmultiplegenomes.RAST.CDS.395 | -
glutathione:NADP+ oxidoreductase | NADP + 2 GSH <=> NADPH + H+ + Oxidized glutathione | cytosol_0 | 1.6.4.2, 1.8.1.7 | Sphingomonas_sp._MAG_02__testmultiplegenomes.RAST.CDS.2581 | -
glutathione gamma glutamylaminopeptidase | H2O + GSH <=> L-Glutamate + Cys-Gly | cytosol_0 | 2.3.2.2, 3.4.19.13 | Sphingomonas_sp._MAG_02__testmultiplegenomes.RAST.CDS.2113 or Sphingomonas_sp._MAG_02__testmultiplegenomes.RAST.CDS.1450 | -
L-Glutamate:L-cysteine gamma-ligase (ADP-forming) | ATP + L-Glutamate + L-Cysteine => ADP + Phosphate + H+ + gamma-Glutamylcysteine | cytosol_0 | 6.3.2.2 | Sphingomonas_sp._MAG_02__testmultiplegenomes.RAST.CDS.2376 | -
L cysteinylglycine dipeptidase | H2O + Cys-Gly <=> Glycine + L-Cysteine | cytosol_0 | 3.4.11.1, 3.4.11.2, 3.4.11.23 | (Sphingomonas_sp._MAG_02__testmultiplegenomes.RAST.CDS.2208 or Sphingomonas_sp._MAG_02__testmultiplegenomes.RAST.CDS.821) or Sphingomonas_sp._MAG_02__testmultiplegenomes.RAST.CDS.796 or Sphingomonas_sp._MAG_02__testmultiplegenomes.RAST.CDS.1831 or Sphingomonas_sp._MAG_02__testmultiplegenomes.RAST.CDS.3173 or Sphingomonas_sp._MAG_02__testmultiplegenomes.RAST.CDS.796 or Sphingomonas_sp._MAG_02__testmultiplegenomes.RAST.CDS.1233 | -